Butanoate metabolism - Metallosphaera sedula MJ1HA
KEGG pathway memj00650
Organism: Metallosphaera sedula MJ1HA (Prokaryotes > Archaea > Thermoproteota > Metallosphaera)
Projected from a reference pathway through KEGG orthologs, so not all of it need apply to this organism.
Class: Metabolism > Carbohydrate metabolism

Reactions:
Acetyl-CoA <=> Acetoacetyl-CoA. 2 Acetyl-CoA <=> CoA + Acetoacetyl-CoA (R00238, EC 2.3.1.9). Catalysed by acetyl-CoA C-acetyltransferase: MJ1HA_0357, MJ1HA_0358, MJ1HA_0480, MJ1HA_0490, MJ1HA_0766, MJ1HA_1495, MJ1HA_1874.
Succinate <=> Fumarate. Quinone + Succinate <=> Hydroquinone + Fumarate (R02164, EC 1.3.5.1). Catalysed by succinate dehydrogenase flavoprotein subunit: MJ1HA_0787, MJ1HA_1243; succinate dehydrogenase iron-sulfur subunit: MJ1HA_0786, MJ1HA_1240; succinate dehydrogenase cytochrome b subunit: MJ1HA_0785.
Butanoyl-CoA => Crotonoyl-CoA. Butanoyl-CoA + FAD <=> FADH2 + Crotonoyl-CoA (R01175, EC 1.3.8.1). Catalysed by butyryl-CoA dehydrogenase: MJ1HA_2358.
Crotonoyl-CoA <=> (S)-3-Hydroxybutanoyl-CoA. (S)-3-Hydroxybutanoyl-CoA <=> Crotonoyl-CoA + H2O (R03026, EC 4.2.1.17). Catalysed by enoyl-CoA hydratase: MJ1HA_0478.
(S)-3-Hydroxybutanoyl-CoA <=> Acetoacetyl-CoA. (S)-3-Hydroxybutanoyl-CoA + NADP+ <=> Acetoacetyl-CoA + NADPH + H+ (R01976, EC 1.1.1.157). Catalysed by 3-hydroxybutyryl-CoA dehydrogenase: MJ1HA_0483.
2-Hydroxyglutarate <=> 2-Hydroxyglutaryl-CoA. Acetyl-CoA + 2-Hydroxyglutarate <=> Acetate + 2-Hydroxyglutaryl-CoA (R04000, EC 2.8.3.12). Catalysed by glutaconate CoA-transferase, subunit A: MJ1HA_1686; glutaconate CoA-transferase, subunit B: MJ1HA_1685.
